Carbon fixation pathways in prokaryotes - Flagellimonas sp. HMM57
KEGG pathway flg00720
Organism: Flagellimonas sp. HMM57 (Prokaryotes > Bacteria > Bacteroidota > Flagellimonas)
Derived from the reference map by orthology, which does not show that the pathway is active here.
Class: Metabolism > Energy metabolism

## Reductive citrate cycle (Arnon-Buchanan cycle) (module M00173, partly present)
1) Acetyl-CoA => Pyruvate. Reaction R01196 or R10866. No gene is listed for this step.
2) Pyruvate => Phosphoenolpyruvate. ATP + Pyruvate + Orthophosphate <=> AMP + Phosphoenolpyruvate + Diphosphate (R00206, EC 2.7.9.1). Catalysed by pyruvate, orthophosphate dikinase: ppdK (LV716_16305).
3) Phosphoenolpyruvate => Oxaloacetate. Orthophosphate + Oxaloacetate <=> H2O + Phosphoenolpyruvate + CO2 (R00345, EC 4.1.1.31). Catalysed by phosphoenolpyruvate carboxylase: LV716_02275, LV716_09440.
Alternative to steps 2-3: Pyruvate => Oxaloacetate. ATP + Pyruvate + HCO3- <=> ADP + Orthophosphate + Oxaloacetate (R00344, EC 6.4.1.1). Catalysed by pyruvate carboxylase subunit A: accC (LV716_13655).
4) Oxaloacetate => (S)-Malate. (S)-Malate + NAD+ <=> Oxaloacetate + NADH + H+ (R00342, EC 1.1.1.37). Catalysed by malate dehydrogenase: mdh (LV716_12300).
5) (S)-Malate <=> Fumarate. (S)-Malate <=> Fumarate + H2O (R01082, EC 4.2.1.2). Catalysed by fumarate hydratase, class II: fumC (LV716_17410).
6) Fumarate <=> Succinate. Quinone + Succinate <=> Hydroquinone + Fumarate (R02164, EC 1.3.5.1). Catalysed by succinate dehydrogenase flavoprotein subunit: LV716_01560, LV716_07055; succinate dehydrogenase iron-sulfur subunit: LV716_01565, LV716_07060; succinate dehydrogenase cytochrome b subunit: LV716_01555, LV716_07050.
7) Succinate => Succinyl-CoA. ATP + Succinate + CoA <=> ADP + Orthophosphate + Succinyl-CoA (R00405, EC 6.2.1.5). Catalysed by succinyl-CoA synthetase alpha subunit: sucD (LV716_16910); succinyl-CoA synthetase beta subunit: sucC (LV716_13055).
8) Succinyl-CoA => 2-Oxoglutarate. Reaction R01197. No gene is listed for this step.
9) 2-Oxoglutarate => Isocitrate. Isocitrate + NADP+ <=> 2-Oxoglutarate + CO2 + NADPH + H+ (R00267, EC 1.1.1.42). Catalysed by isocitrate dehydrogenase: LV716_09755, LV716_15050.
10) Isocitrate => cis-Aconitate. Isocitrate <=> cis-Aconitate + H2O (R01900, EC 4.2.1.3). Catalysed by aconitate hydratase A / 2-methylisocitrate dehydratase: LV716_01760.
11) cis-Aconitate => Citrate. Citrate <=> cis-Aconitate + H2O (R01325, EC 4.2.1.3). Catalysed by aconitate hydratase A / 2-methylisocitrate dehydratase: LV716_01760.
12) Citrate => (3S)-Citryl-CoA. Reaction R01322. No gene is listed for this step.
13) (3S)-Citryl-CoA => Oxaloacetate + Acetyl-CoA. Reaction R00354. No gene is listed for this step.

## Further reactions
Acetyl-CoA => Malonyl-CoA. ATP + Acetyl-CoA + HCO3- <=> ADP + Orthophosphate + Malonyl-CoA (R00742, EC 6.4.1.2). Catalysed by acetyl-CoA carboxylase, biotin carboxylase subunit: accC (LV716_08010); acetyl-CoA carboxylase carboxyl transferase subunit alpha: LV716_01095; acetyl-CoA carboxylase carboxyl transferase subunit beta: accD (LV716_02910); acetyl-CoA carboxylase biotin carboxyl carrier protein: accB (LV716_08005).
(S)-Methylmalonyl-CoA => (R)-Methylmalonyl-CoA. (R)-Methylmalonyl-CoA <=> (S)-Methylmalonyl-CoA (R02765, EC 5.1.99.1). Catalysed by methylmalonyl-CoA/ethylmalonyl-CoA epimerase: mce (LV716_07925).
(R)-Methylmalonyl-CoA <=> Succinyl-CoA (R00833, EC 5.4.99.2). Catalysed by methylmalonyl-CoA mutase: scpA (LV716_13630), LV716_13635.
Acetoacetyl-CoA => Acetyl-CoA. 2 Acetyl-CoA <=> CoA + Acetoacetyl-CoA (R00238, EC 2.3.1.9). Catalysed by acetyl-CoA C-acetyltransferase: LV716_00305.
10-Formyltetrahydrofolate => 5,10-Methenyltetrahydrofolate. 5,10-Methenyltetrahydrofolate + H2O <=> 10-Formyltetrahydrofolate + H+ (R01655, EC 3.5.4.9). Catalysed by methylenetetrahydrofolate dehydrogenase (NADP+) / methenyltetrahydrofolate cyclohydrolase: LV716_12050.
5,10-Methenyltetrahydrofolate => 5,10-Methylenetetrahydrofolate. 5,10-Methylenetetrahydrofolate + NADP+ <=> 5,10-Methenyltetrahydrofolate + NADPH (R01220, EC 1.5.1.5). Catalysed by methylenetetrahydrofolate dehydrogenase (NADP+) / methenyltetrahydrofolate cyclohydrolase: LV716_12050.
5,10-Methylenetetrahydrofolate => 5-Methyltetrahydrofolate. 5-Methyltetrahydrofolate + NAD+ <=> 5,10-Methylenetetrahydrofolate + NADH + H+ (R07168, EC 1.5.1.54). Catalysed by methylenetetrahydrofolate reductase (NADH): metF (LV716_03440).
Acetate => Acetyl-CoA. ATP + Acetate + CoA <=> AMP + Diphosphate + Acetyl-CoA (R00235, EC 6.2.1.1). Catalysed by acetyl-CoA synthetase: acs (LV716_17760).
